Path2Models BMID000000142420: Biosynthesis of unsaturated fatty acids
Organism: Synechococcus sp. PCC 7502
8 reactions and 8 genes.
The model assigns no subsystems; reactions are grouped by the KEGG pathway of their KEGG reaction, so a group may be only a fragment of its pathway. Arrows are two-way because the pipeline did not curate directions.

1. R07765, EC 1.3.1.93
   H(+) + NADH(2-) + (2E)-Octadecenoyl-[acp] <=> Octadecanoyl-[acyl-carrier protein] + NAD(+)  (intracellular)
   Genes: Syn7502_01866

2. Acyl-[acyl-carrier-protein],hydrogen-donor:oxygen oxidoreductase, EC 1.14.19.2
   Oleoyl-[acyl-carrier protein] + 2 H2O + an oxidized electron acceptor <=> Octadecanoyl-[acyl-carrier protein] + AH2 + dioxygen  (intracellular)
   Genes: Syn7502_02944

3. steroyl-CoA,hydrogen-donor:oxygen oxidoreductase, EC 1.14.19.1
   2 H(+) + 2 ferrocytochrome b5 + stearoyl-CoA(4-) + dioxygen <=> 2 ferricytochrome b5 + 2 H2O + oleoyl-CoA(4-)  (intracellular)
   Genes: Syn7502_02944

4. R07764, EC 4.2.1.134
   H2O + (2E)-Octadecenoyl-[acp] <=> 3-Hydroxyoctadecanoyl-[acp]  (intracellular)
   Genes: Syn7502_03570

5. R07763, EC 1.1.1.100
   H(+) + 3-Oxostearoyl-[acp] + NADPH <=> 3-Hydroxyoctadecanoyl-[acp] + NADP(+)  (intracellular)
   Genes: Syn7502_00234 or Syn7502_03581

6. R07759, EC 1.1.1.-, 1.1.1.211, 1.1.1.330
   H(+) + 3-oxooctadecanoyl-CoA(4-) + NADPH <=> 3-hydroxyoctadecanoyl-CoA(4-) + NADP(+)  (intracellular)
   Genes: Syn7502_00234 or Syn7502_03581

7. R07762, EC 2.3.1.179, 2.3.1.199, 2.3.1.41
   CO(2) + 3-Oxostearoyl-[acp] + holo-[acyl-carrier protein] <=> carboxyacetyl-[acyl-carrier protein] + palmitoyl-[acyl-carrier protein]  (intracellular)
   Genes: Syn7502_03240 or Syn7502_03536

8. Palmitoyl-CoA hydrolase, EC 3.1.2.2, 3.1.2.22
   H2O + palmitoyl-CoA <=> H(+) + palmitate + CoA  (intracellular)
   Genes: Syn7502_02597

Genes: Syn7502_01866, Syn7502_03570, Syn7502_03240, Syn7502_03536, Syn7502_00234, Syn7502_03581, Syn7502_02944, Syn7502_02597